Fatty acid metabolism - Caulobacter sp. K31
KEGG pathway cak01212
Organism: Caulobacter sp. K31 (Prokaryotes > Bacteria > Alphaproteobacteria > Caulobacter)
Projected from a reference pathway through KEGG orthologs, so not all of it need apply to this organism.
Class: Pathway map

Fatty acid biosynthesis, elongation (module M00083, complete in this genome)
(1) Acetyl-[acyl-carrier protein] + Malonyl-[acyl-carrier protein] => Acetoacetyl-[acp]. Acetyl-[acyl-carrier protein] + Malonyl-[acyl-carrier protein] <=> Acetoacetyl-[acp] + CO2 + Acyl-carrier protein (R04355, EC 2.3.1.179, 2.3.1.41). Catalysed by 3-oxoacyl-[acyl-carrier-protein] synthase I: Caul_5061; 3-oxoacyl-[acyl-carrier-protein] synthase II: Caul_2520.
(2) Acetoacetyl-[acp] => (3R)-3-Hydroxybutanoyl-[acyl-carrier protein]. (3R)-3-Hydroxybutanoyl-[acyl-carrier protein] + NADP+ <=> Acetoacetyl-[acp] + NADPH + H+ (R04533, EC 1.1.1.100). Catalysed by 3-oxoacyl-[acyl-carrier protein] reductase: Caul_0440, Caul_0577, Caul_0993, Caul_1370, Caul_1887, Caul_1891, Caul_2518, Caul_2720, Caul_5117.
(3) (3R)-3-Hydroxybutanoyl-[acyl-carrier protein] => But-2-enoyl-[acyl-carrier protein]. (3R)-3-Hydroxybutanoyl-[acyl-carrier protein] <=> But-2-enoyl-[acyl-carrier protein] + H2O (R04428, EC 4.2.1.59). Catalysed by 3-hydroxyacyl-[acyl-carrier protein] dehydratase / trans-2-decenoyl-[acyl-carrier protein] isomerase: Caul_5060; 3-hydroxyacyl-[acyl-carrier-protein] dehydratase: Caul_2794.
(4) But-2-enoyl-[acyl-carrier protein] => Butyryl-[acp]. Butyryl-[acp] + NAD+ <=> But-2-enoyl-[acyl-carrier protein] + NADH + H+ (R04429, EC 1.3.1.9). Catalysed by enoyl-[acyl-carrier protein] reductase I: Caul_5064; enoyl-[acyl-carrier protein] reductase II: Caul_3064, Caul_4414. Alternatively: Butyryl-[acp] + NADP+ <=> But-2-enoyl-[acyl-carrier protein] + NADPH + H+ (R04430, EC 1.3.1.10). Catalysed by enoyl-[acyl-carrier protein] reductase I: Caul_5064.
(5) Butyryl-[acp] + Malonyl-[acyl-carrier protein] => 3-Oxohexanoyl-[acp]. Butyryl-[acp] + Malonyl-[acyl-carrier protein] <=> 3-Oxohexanoyl-[acp] + CO2 + Acyl-carrier protein (R04952, EC 2.3.1.179, 2.3.1.41). Catalysed by 3-oxoacyl-[acyl-carrier-protein] synthase I: Caul_5061; 3-oxoacyl-[acyl-carrier-protein] synthase II: Caul_2520.
(6) 3-Oxohexanoyl-[acp] => (3R)-3-Hydroxyhexanoyl-[acyl-carrier protein]. (3R)-3-Hydroxyhexanoyl-[acyl-carrier protein] + NADP+ <=> 3-Oxohexanoyl-[acp] + NADPH + H+ (R04953, EC 1.1.1.100). Catalysed by 3-oxoacyl-[acyl-carrier protein] reductase: Caul_0440, Caul_0577, Caul_0993, Caul_1370, Caul_1887, Caul_1891, Caul_2518, Caul_2720, Caul_5117.
(7) (3R)-3-Hydroxyhexanoyl-[acyl-carrier protein] => trans-Hex-2-enoyl-[acp]. (3R)-3-Hydroxyhexanoyl-[acyl-carrier protein] <=> trans-Hex-2-enoyl-[acp] + H2O (R04954, EC 4.2.1.59). Catalysed by 3-hydroxyacyl-[acyl-carrier protein] dehydratase / trans-2-decenoyl-[acyl-carrier protein] isomerase: Caul_5060; 3-hydroxyacyl-[acyl-carrier-protein] dehydratase: Caul_2794.
(8) trans-Hex-2-enoyl-[acp] => Hexanoyl-[acp]. Hexanoyl-[acp] + NAD+ <=> trans-Hex-2-enoyl-[acp] + NADH + H+ (R04955, EC 1.3.1.9). Catalysed by enoyl-[acyl-carrier protein] reductase I: Caul_5064; enoyl-[acyl-carrier protein] reductase II: Caul_3064, Caul_4414. Alternatively: Hexanoyl-[acp] + NADP+ <=> trans-Hex-2-enoyl-[acp] + NADPH + H+ (R04956, EC 1.3.1.10). Catalysed by enoyl-[acyl-carrier protein] reductase I: Caul_5064.
(9) Hexanoyl-[acp] + Malonyl-[acyl-carrier protein] => 3-Oxooctanoyl-[acp]. Hexanoyl-[acp] + Malonyl-[acyl-carrier protein] <=> 3-Oxooctanoyl-[acp] + CO2 + Acyl-carrier protein (R04957, EC 2.3.1.179, 2.3.1.41). Catalysed by 3-oxoacyl-[acyl-carrier-protein] synthase I: Caul_5061; 3-oxoacyl-[acyl-carrier-protein] synthase II: Caul_2520.
(10) 3-Oxooctanoyl-[acp] => (3R)-3-Hydroxyoctanoyl-[acyl-carrier protein]. (3R)-3-Hydroxyoctanoyl-[acyl-carrier protein] + NADP+ <=> 3-Oxooctanoyl-[acp] + NADPH + H+ (R04536, EC 1.1.1.100). Catalysed by 3-oxoacyl-[acyl-carrier protein] reductase: Caul_0440, Caul_0577, Caul_0993, Caul_1370, Caul_1887, Caul_1891, Caul_2518, Caul_2720, Caul_5117.
(11) (3R)-3-Hydroxyoctanoyl-[acyl-carrier protein] => trans-Oct-2-enoyl-[acp]. (3R)-3-Hydroxyoctanoyl-[acyl-carrier protein] <=> trans-Oct-2-enoyl-[acp] + H2O (R04537, EC 4.2.1.59). Catalysed by 3-hydroxyacyl-[acyl-carrier protein] dehydratase / trans-2-decenoyl-[acyl-carrier protein] isomerase: Caul_5060; 3-hydroxyacyl-[acyl-carrier-protein] dehydratase: Caul_2794.
(12) trans-Oct-2-enoyl-[acp] => Octanoyl-[acp]. Octanoyl-[acp] + NAD+ <=> trans-Oct-2-enoyl-[acp] + NADH + H+ (R04958, EC 1.3.1.9). Catalysed by enoyl-[acyl-carrier protein] reductase I: Caul_5064; enoyl-[acyl-carrier protein] reductase II: Caul_3064, Caul_4414. Alternatively: Octanoyl-[acp] + NADP+ <=> trans-Oct-2-enoyl-[acp] + NADPH + H+ (R04959, EC 1.3.1.10). Catalysed by enoyl-[acyl-carrier protein] reductase I: Caul_5064.
(13) Octanoyl-[acp] + Malonyl-[acyl-carrier protein] => 3-Oxodecanoyl-[acp]. Octanoyl-[acp] + Malonyl-[acyl-carrier protein] <=> 3-Oxodecanoyl-[acp] + CO2 + Acyl-carrier protein (R04960, EC 2.3.1.179, 2.3.1.41). Catalysed by 3-oxoacyl-[acyl-carrier-protein] synthase I: Caul_5061; 3-oxoacyl-[acyl-carrier-protein] synthase II: Caul_2520.
(14) 3-Oxodecanoyl-[acp] => (3R)-3-Hydroxydecanoyl-[acyl-carrier protein]. (3R)-3-Hydroxydecanoyl-[acyl-carrier protein] + NADP+ <=> 3-Oxodecanoyl-[acp] + NADPH (R04534, EC 1.1.1.100). Catalysed by 3-oxoacyl-[acyl-carrier protein] reductase: Caul_0440, Caul_0577, Caul_0993, Caul_1370, Caul_1887, Caul_1891, Caul_2518, Caul_2720, Caul_5117.
(15) (3R)-3-Hydroxydecanoyl-[acyl-carrier protein] => trans-Dec-2-enoyl-[acp]. (3R)-3-Hydroxydecanoyl-[acyl-carrier protein] <=> trans-Dec-2-enoyl-[acp] + H2O (R04535, EC 4.2.1.59). Catalysed by 3-hydroxyacyl-[acyl-carrier protein] dehydratase / trans-2-decenoyl-[acyl-carrier protein] isomerase: Caul_5060; 3-hydroxyacyl-[acyl-carrier-protein] dehydratase: Caul_2794.
(16) trans-Dec-2-enoyl-[acp] => Decanoyl-[acp]. Decanoyl-[acp] + NAD+ <=> trans-Dec-2-enoyl-[acp] + NADH + H+ (R04961, EC 1.3.1.9). Catalysed by enoyl-[acyl-carrier protein] reductase I: Caul_5064; enoyl-[acyl-carrier protein] reductase II: Caul_3064, Caul_4414. Alternatively: Decanoyl-[acp] + NADP+ <=> trans-Dec-2-enoyl-[acp] + NADPH + H+ (R04962, EC 1.3.1.10). Catalysed by enoyl-[acyl-carrier protein] reductase I: Caul_5064.
(17) Decanoyl-[acp] + Malonyl-[acyl-carrier protein] => 3-Oxododecanoyl-[acp]. Decanoyl-[acp] + Malonyl-[acyl-carrier protein] <=> 3-Oxododecanoyl-[acp] + CO2 + Acyl-carrier protein (R04963, EC 2.3.1.179, 2.3.1.41). Catalysed by 3-oxoacyl-[acyl-carrier-protein] synthase I: Caul_5061; 3-oxoacyl-[acyl-carrier-protein] synthase II: Caul_2520.
(18) 3-Oxododecanoyl-[acp] => (3R)-3-Hydroxydodecanoyl-[acyl-carrier protein]. (3R)-3-Hydroxydodecanoyl-[acyl-carrier protein] + NADP+ <=> 3-Oxododecanoyl-[acp] + NADPH + H+ (R04964, EC 1.1.1.100). Catalysed by 3-oxoacyl-[acyl-carrier protein] reductase: Caul_0440, Caul_0577, Caul_0993, Caul_1370, Caul_1887, Caul_1891, Caul_2518, Caul_2720, Caul_5117.
(19) (3R)-3-Hydroxydodecanoyl-[acyl-carrier protein] => trans-Dodec-2-enoyl-[acp]. (3R)-3-Hydroxydodecanoyl-[acyl-carrier protein] <=> trans-Dodec-2-enoyl-[acp] + H2O (R04965, EC 4.2.1.59). Catalysed by 3-hydroxyacyl-[acyl-carrier protein] dehydratase / trans-2-decenoyl-[acyl-carrier protein] isomerase: Caul_5060; 3-hydroxyacyl-[acyl-carrier-protein] dehydratase: Caul_2794.
(20) trans-Dodec-2-enoyl-[acp] => Dodecanoyl-[acyl-carrier protein]. Dodecanoyl-[acyl-carrier protein] + NAD+ <=> trans-Dodec-2-enoyl-[acp] + NADH + H+ (R04724, EC 1.3.1.9). Catalysed by enoyl-[acyl-carrier protein] reductase I: Caul_5064; enoyl-[acyl-carrier protein] reductase II: Caul_3064, Caul_4414. Alternatively: Dodecanoyl-[acyl-carrier protein] + NADP+ <=> trans-Dodec-2-enoyl-[acp] + NADPH + H+ (R04725, EC 1.3.1.10). Catalysed by enoyl-[acyl-carrier protein] reductase I: Caul_5064.
(21) Dodecanoyl-[acyl-carrier protein] + Malonyl-[acyl-carrier protein] => 3-Oxotetradecanoyl-[acp]. Dodecanoyl-[acyl-carrier protein] + Malonyl-[acyl-carrier protein] <=> 3-Oxotetradecanoyl-[acp] + CO2 + Acyl-carrier protein (R04726, EC 2.3.1.179, 2.3.1.41). Catalysed by 3-oxoacyl-[acyl-carrier-protein] synthase I: Caul_5061; 3-oxoacyl-[acyl-carrier-protein] synthase II: Caul_2520.
(22) 3-Oxotetradecanoyl-[acp] => (3R)-3-Hydroxytetradecanoyl-[acyl-carrier protein]. (3R)-3-Hydroxytetradecanoyl-[acyl-carrier protein] + NADP+ <=> 3-Oxotetradecanoyl-[acp] + NADPH + H+ (R04566, EC 1.1.1.100). Catalysed by 3-oxoacyl-[acyl-carrier protein] reductase: Caul_0440, Caul_0577, Caul_0993, Caul_1370, Caul_1887, Caul_1891, Caul_2518, Caul_2720, Caul_5117.
(23) (3R)-3-Hydroxytetradecanoyl-[acyl-carrier protein] => trans-Tetradec-2-enoyl-[acp]. (3R)-3-Hydroxytetradecanoyl-[acyl-carrier protein] <=> trans-Tetradec-2-enoyl-[acp] + H2O (R04568, EC 4.2.1.59). Catalysed by 3-hydroxyacyl-[acyl-carrier protein] dehydratase / trans-2-decenoyl-[acyl-carrier protein] isomerase: Caul_5060; 3-hydroxyacyl-[acyl-carrier-protein] dehydratase: Caul_2794.
(24) trans-Tetradec-2-enoyl-[acp] => Tetradecanoyl-[acp]. Tetradecanoyl-[acp] + NAD+ <=> trans-Tetradec-2-enoyl-[acp] + NADH + H+ (R04966, EC 1.3.1.9). Catalysed by enoyl-[acyl-carrier protein] reductase I: Caul_5064; enoyl-[acyl-carrier protein] reductase II: Caul_3064, Caul_4414. Alternatively: Tetradecanoyl-[acp] + NADP+ <=> trans-Tetradec-2-enoyl-[acp] + NADPH + H+ (R04967, EC 1.3.1.10). Catalysed by enoyl-[acyl-carrier protein] reductase I: Caul_5064.
(25) Tetradecanoyl-[acp] + Malonyl-[acyl-carrier protein] => 3-Oxohexadecanoyl-[acp]. Tetradecanoyl-[acp] + Malonyl-[acyl-carrier protein] <=> 3-Oxohexadecanoyl-[acp] + CO2 + Acyl-carrier protein (R04968, EC 2.3.1.179, 2.3.1.41). Catalysed by 3-oxoacyl-[acyl-carrier-protein] synthase I: Caul_5061; 3-oxoacyl-[acyl-carrier-protein] synthase II: Caul_2520.
(26) 3-Oxohexadecanoyl-[acp] => (3R)-3-Hydroxypalmitoyl-[acyl-carrier protein]. (3R)-3-Hydroxypalmitoyl-[acyl-carrier protein] + NADP+ <=> 3-Oxohexadecanoyl-[acp] + NADPH + H+ (R04543, EC 1.1.1.100). Catalysed by 3-oxoacyl-[acyl-carrier protein] reductase: Caul_0440, Caul_0577, Caul_0993, Caul_1370, Caul_1887, Caul_1891, Caul_2518, Caul_2720, Caul_5117.
(27) (3R)-3-Hydroxypalmitoyl-[acyl-carrier protein] => trans-Hexadec-2-enoyl-[acp]. (3R)-3-Hydroxypalmitoyl-[acyl-carrier protein] <=> trans-Hexadec-2-enoyl-[acp] + H2O (R04544, EC 4.2.1.59). Catalysed by 3-hydroxyacyl-[acyl-carrier protein] dehydratase / trans-2-decenoyl-[acyl-carrier protein] isomerase: Caul_5060; 3-hydroxyacyl-[acyl-carrier-protein] dehydratase: Caul_2794.
(28) trans-Hexadec-2-enoyl-[acp] => Hexadecanoyl-[acp]. Hexadecanoyl-[acp] + NAD+ <=> trans-Hexadec-2-enoyl-[acp] + NADH + H+ (R04969, EC 1.3.1.9). Catalysed by enoyl-[acyl-carrier protein] reductase I: Caul_5064; enoyl-[acyl-carrier protein] reductase II: Caul_3064, Caul_4414. Alternatively: Hexadecanoyl-[acp] + NADP+ <=> trans-Hexadec-2-enoyl-[acp] + NADPH + H+ (R04970, EC 1.3.1.10). Catalysed by enoyl-[acyl-carrier protein] reductase I: Caul_5064.

beta-Oxidation (module M00087, complete in this genome)
(1) Palmitoyl-CoA => trans-Hexadec-2-enoyl-CoA. Palmitoyl-CoA + FAD <=> trans-Hexadec-2-enoyl-CoA + FADH2 (R01279, EC 1.3.8.7, 1.3.8.8). Catalysed by acyl-CoA dehydrogenase: Caul_0446, Caul_1886, Caul_1894, Caul_3576, Caul_3873, Caul_4071, Caul_4745; long-chain-acyl-CoA dehydrogenase: Caul_0130, Caul_1892.
(2) trans-Hexadec-2-enoyl-CoA <=> (S)-3-Hydroxyhexadecanoyl-CoA. (S)-3-Hydroxyhexadecanoyl-CoA <=> trans-Hexadec-2-enoyl-CoA + H2O (R04738, EC 4.2.1.17). Catalysed by 3-hydroxyacyl-CoA dehydrogenase / enoyl-CoA hydratase / 3-hydroxybutyryl-CoA epimerase: Caul_0125.
(3) (S)-3-Hydroxyhexadecanoyl-CoA <=> 3-Oxopalmitoyl-CoA. (S)-3-Hydroxyhexadecanoyl-CoA + NAD+ <=> 3-Oxopalmitoyl-CoA + NADH + H+ (R04737, EC 1.1.1.35). Catalysed by 3-hydroxyacyl-CoA dehydrogenase / enoyl-CoA hydratase / 3-hydroxybutyryl-CoA epimerase: Caul_0125; 3-hydroxyacyl-CoA dehydrogenase: Caul_0813.
(4) 3-Oxopalmitoyl-CoA <=> Tetradecanoyl-CoA + Acetyl-CoA. Tetradecanoyl-CoA + Acetyl-CoA <=> CoA + 3-Oxopalmitoyl-CoA (R03991, EC 2.3.1.16). Catalysed by acetyl-CoA acyltransferase: Caul_1897, Caul_5088.
(5) Tetradecanoyl-CoA => trans-Tetradec-2-enoyl-CoA. Tetradecanoyl-CoA + FAD <=> trans-Tetradec-2-enoyl-CoA + FADH2 (R03990, EC 1.3.8.7, 1.3.8.8). Catalysed by acyl-CoA dehydrogenase: Caul_0446, Caul_1886, Caul_1894, Caul_3576, Caul_3873, Caul_4071, Caul_4745; long-chain-acyl-CoA dehydrogenase: Caul_0130, Caul_1892.
(6) trans-Tetradec-2-enoyl-CoA <=> (S)-3-Hydroxytetradecanoyl-CoA. (S)-3-Hydroxytetradecanoyl-CoA <=> trans-Tetradec-2-enoyl-CoA + H2O (R04740, EC 4.2.1.17). Catalysed by 3-hydroxyacyl-CoA dehydrogenase / enoyl-CoA hydratase / 3-hydroxybutyryl-CoA epimerase: Caul_0125.
(7) (S)-3-Hydroxytetradecanoyl-CoA <=> 3-Oxotetradecanoyl-CoA. (S)-3-Hydroxytetradecanoyl-CoA + NAD+ <=> 3-Oxotetradecanoyl-CoA + NADH (R04739, EC 1.1.1.35). Catalysed by 3-hydroxyacyl-CoA dehydrogenase / enoyl-CoA hydratase / 3-hydroxybutyryl-CoA epimerase: Caul_0125; 3-hydroxyacyl-CoA dehydrogenase: Caul_0813.
(8) 3-Oxotetradecanoyl-CoA <=> Lauroyl-CoA + Acetyl-CoA. Lauroyl-CoA + Acetyl-CoA <=> CoA + 3-Oxotetradecanoyl-CoA (R03858, EC 2.3.1.16). Catalysed by acetyl-CoA acyltransferase: Caul_1897, Caul_5088.
(9) Lauroyl-CoA => 2-trans-Dodecenoyl-CoA. Lauroyl-CoA + FAD <=> 2-trans-Dodecenoyl-CoA + FADH2 (R03857, EC 1.3.8.7, 1.3.8.8). Catalysed by acyl-CoA dehydrogenase: Caul_0446, Caul_1886, Caul_1894, Caul_3576, Caul_3873, Caul_4071, Caul_4745; long-chain-acyl-CoA dehydrogenase: Caul_0130, Caul_1892.
(10) 2-trans-Dodecenoyl-CoA <=> (S)-3-Hydroxydodecanoyl-CoA. (S)-3-Hydroxydodecanoyl-CoA <=> 2-trans-Dodecenoyl-CoA + H2O (R04170, EC 4.2.1.17). Catalysed by 3-hydroxyacyl-CoA dehydrogenase / enoyl-CoA hydratase / 3-hydroxybutyryl-CoA epimerase: Caul_0125.
(11) (S)-3-Hydroxydodecanoyl-CoA <=> 3-Oxododecanoyl-CoA. (S)-3-Hydroxydodecanoyl-CoA + NAD+ <=> 3-Oxododecanoyl-CoA + NADH + H+ (R04741, EC 1.1.1.35). Catalysed by 3-hydroxyacyl-CoA dehydrogenase / enoyl-CoA hydratase / 3-hydroxybutyryl-CoA epimerase: Caul_0125; 3-hydroxyacyl-CoA dehydrogenase: Caul_0813.
(12) 3-Oxododecanoyl-CoA <=> Decanoyl-CoA + Acetyl-CoA. Decanoyl-CoA + Acetyl-CoA <=> CoA + 3-Oxododecanoyl-CoA (R04742, EC 2.3.1.16). Catalysed by acetyl-CoA acyltransferase: Caul_1897, Caul_5088.
(13) Decanoyl-CoA => trans-Dec-2-enoyl-CoA. Decanoyl-CoA + FAD <=> trans-Dec-2-enoyl-CoA + FADH2 (R04754, EC 1.3.8.7, 1.3.8.8). Catalysed by acyl-CoA dehydrogenase: Caul_0446, Caul_1886, Caul_1894, Caul_3576, Caul_3873, Caul_4071, Caul_4745; long-chain-acyl-CoA dehydrogenase: Caul_0130, Caul_1892.
(14) trans-Dec-2-enoyl-CoA <=> (S)-Hydroxydecanoyl-CoA. (S)-Hydroxydecanoyl-CoA <=> trans-Dec-2-enoyl-CoA + H2O (R04744, EC 4.2.1.17). Catalysed by 3-hydroxyacyl-CoA dehydrogenase / enoyl-CoA hydratase / 3-hydroxybutyryl-CoA epimerase: Caul_0125.
(15) (S)-Hydroxydecanoyl-CoA <=> 3-Oxodecanoyl-CoA. (S)-Hydroxydecanoyl-CoA + NAD+ <=> 3-Oxodecanoyl-CoA + NADH + H+ (R04743, EC 1.1.1.35). Catalysed by 3-hydroxyacyl-CoA dehydrogenase: Caul_0813.
(16) 3-Oxodecanoyl-CoA <=> Octanoyl-CoA + Acetyl-CoA. Octanoyl-CoA + Acetyl-CoA <=> CoA + 3-Oxodecanoyl-CoA (R03778, EC 2.3.1.16). Catalysed by acetyl-CoA acyltransferase: Caul_1897, Caul_5088.
(17) Octanoyl-CoA => trans-Oct-2-enoyl-CoA. Octanoyl-CoA + FAD <=> trans-Oct-2-enoyl-CoA + FADH2 (R03777, EC 1.3.8.7, 1.3.8.8). Catalysed by acyl-CoA dehydrogenase: Caul_0446, Caul_1886, Caul_1894, Caul_3576, Caul_3873, Caul_4071, Caul_4745; long-chain-acyl-CoA dehydrogenase: Caul_0130, Caul_1892.
(18) trans-Oct-2-enoyl-CoA <=> (S)-3-Hydroxyoctanoyl-CoA. (S)-3-Hydroxyoctanoyl-CoA <=> trans-Oct-2-enoyl-CoA + H2O (R04746, EC 4.2.1.17). Catalysed by 3-hydroxyacyl-CoA dehydrogenase / enoyl-CoA hydratase / 3-hydroxybutyryl-CoA epimerase: Caul_0125.
(19) (S)-3-Hydroxyoctanoyl-CoA <=> 3-Oxooctanoyl-CoA. (S)-3-Hydroxyoctanoyl-CoA + NAD+ <=> 3-Oxooctanoyl-CoA + NADH + H+ (R04745, EC 1.1.1.35). Catalysed by 3-hydroxyacyl-CoA dehydrogenase / enoyl-CoA hydratase / 3-hydroxybutyryl-CoA epimerase: Caul_0125; 3-hydroxyacyl-CoA dehydrogenase: Caul_0813.
(20) 3-Oxooctanoyl-CoA <=> Hexanoyl-CoA + Acetyl-CoA. Hexanoyl-CoA + Acetyl-CoA <=> CoA + 3-Oxooctanoyl-CoA (R04747, EC 2.3.1.16). Catalysed by acetyl-CoA acyltransferase: Caul_1897, Caul_5088.
(21) Hexanoyl-CoA => trans-Hex-2-enoyl-CoA. Hexanoyl-CoA + FAD <=> trans-Hex-2-enoyl-CoA + FADH2 (R04751, EC 1.3.8.7, 1.3.8.8). Catalysed by acyl-CoA dehydrogenase: Caul_0446, Caul_1886, Caul_1894, Caul_3576, Caul_3873, Caul_4071, Caul_4745; long-chain-acyl-CoA dehydrogenase: Caul_0130, Caul_1892.
(22) trans-Hex-2-enoyl-CoA <=> (S)-Hydroxyhexanoyl-CoA. (S)-Hydroxyhexanoyl-CoA <=> trans-Hex-2-enoyl-CoA + H2O (R04749, EC 4.2.1.17). Catalysed by 3-hydroxyacyl-CoA dehydrogenase / enoyl-CoA hydratase / 3-hydroxybutyryl-CoA epimerase: Caul_0125.
(23) (S)-Hydroxyhexanoyl-CoA <=> 3-Oxohexanoyl-CoA. (S)-Hydroxyhexanoyl-CoA + NAD+ <=> 3-Oxohexanoyl-CoA + NADH + H+ (R04748, EC 1.1.1.35). Catalysed by 3-hydroxyacyl-CoA dehydrogenase / enoyl-CoA hydratase / 3-hydroxybutyryl-CoA epimerase: Caul_0125; 3-hydroxyacyl-CoA dehydrogenase: Caul_0813.
(24) 3-Oxohexanoyl-CoA <=> Butanoyl-CoA + Acetyl-CoA. Acetyl-CoA + Butanoyl-CoA <=> CoA + 3-Oxohexanoyl-CoA (R01177, EC 2.3.1.16, 2.3.1.9). Catalysed by acetyl-CoA C-acetyltransferase: Caul_0126, Caul_1001, Caul_1270, Caul_1696, Caul_1953, Caul_2916, Caul_3239, Caul_3311, Caul_3619, Caul_4010, Caul_4515, Caul_4519, Caul_4752, Caul_5144; acetyl-CoA acyltransferase: Caul_1897, Caul_5088.
(25) Butanoyl-CoA <=> Crotonoyl-CoA. Butanoyl-CoA + FAD <=> FADH2 + Crotonoyl-CoA (R01175, EC 1.3.8.7). Catalysed by acyl-CoA dehydrogenase: Caul_0446, Caul_1886, Caul_1894, Caul_3576, Caul_3873, Caul_4071, Caul_4745.
(26) Crotonoyl-CoA <=> (S)-3-Hydroxybutanoyl-CoA. (S)-3-Hydroxybutanoyl-CoA <=> Crotonoyl-CoA + H2O (R03026, EC 4.2.1.17). Catalysed by 3-hydroxyacyl-CoA dehydrogenase / enoyl-CoA hydratase / 3-hydroxybutyryl-CoA epimerase: Caul_0125.
(27) (S)-3-Hydroxybutanoyl-CoA <=> Acetoacetyl-CoA. (S)-3-Hydroxybutanoyl-CoA + NAD+ <=> Acetoacetyl-CoA + NADH + H+ (R01975, EC 1.1.1.35). Catalysed by 3-hydroxyacyl-CoA dehydrogenase / enoyl-CoA hydratase / 3-hydroxybutyryl-CoA epimerase: Caul_0125; 3-hydroxyacyl-CoA dehydrogenase: Caul_0813.
(28) Acetoacetyl-CoA <=> Acetyl-CoA. 2 Acetyl-CoA <=> CoA + Acetoacetyl-CoA (R00238, EC 2.3.1.16, 2.3.1.9). Catalysed by acetyl-CoA C-acetyltransferase: Caul_0126, Caul_1001, Caul_1270, Caul_1696, Caul_1953, Caul_2916, Caul_3239, Caul_3311, Caul_3619, Caul_4010, Caul_4515, Caul_4519, Caul_4752, Caul_5144; acetyl-CoA acyltransferase: Caul_1897, Caul_5088.

Fatty acid biosynthesis, initiation (module M00082, complete in this genome)
(1) Acetyl-CoA => Malonyl-CoA. ATP + Acetyl-CoA + HCO3- <=> ADP + Orthophosphate + Malonyl-CoA (R00742, EC 6.4.1.2). Catalysed by acetyl-CoA carboxylase, biotin carboxylase subunit: Caul_2564; acetyl-CoA carboxylase carboxyl transferase subunit alpha: Caul_0734; acetyl-CoA carboxylase carboxyl transferase subunit beta: Caul_4978; acetyl-CoA carboxylase biotin carboxyl carrier protein: Caul_2565.
(2) Malonyl-CoA => Malonyl-[acyl-carrier protein]. Malonyl-CoA + Acyl-carrier protein <=> CoA + Malonyl-[acyl-carrier protein] (R01626, EC 2.3.1.39). Catalysed by [acyl-carrier-protein] S-malonyltransferase: Caul_2517.
(3) From the substrate of step 1: Acetyl-CoA => Acetyl-[acyl-carrier protein]. Reaction R01624. No gene is listed for this step.
(4) Acetyl-[acyl-carrier protein] + Malonyl-[acyl-carrier protein] => Acetoacetyl-[acp]. Reaction R04355 (Caul_5061, Caul_2520), as in step 1 of module M00083.
- Alternative to steps 3-4: Acetyl-CoA + Malonyl-[acyl-carrier protein] => Acetoacetyl-[acp]. Acetyl-CoA + Malonyl-[acyl-carrier protein] <=> Acetoacetyl-[acp] + CoA + CO2 (R10707, EC 2.3.1.180). Catalysed by 3-oxoacyl-[acyl-carrier-protein] synthase III: Caul_3033.

Further reactions
- Hexadecanoic acid => Palmitoyl-CoA. ATP + Hexadecanoic acid + CoA <=> AMP + Palmitoyl-CoA + Diphosphate (R01280, EC 6.2.1.3). Catalysed by long-chain-fatty-acid---CoA ligase: Caul_0423, Caul_2430.
- Hexadecanoyl-[acp] => 3-Oxostearoyl-[acp]. Hexadecanoyl-[acp] + Malonyl-[acyl-carrier protein] <=> 3-Oxostearoyl-[acp] + Acyl-carrier protein + CO2 (R07762, EC 2.3.1.179, 2.3.1.41). Catalysed by 3-oxoacyl-[acyl-carrier-protein] synthase I: Caul_5061; 3-oxoacyl-[acyl-carrier-protein] synthase II: Caul_2520.
- 3-Oxostearoyl-[acp] => (3R)-3-Hydroxyoctadecanoyl-[acyl-carrier protein]. 3-Oxostearoyl-[acp] + NADPH + H+ <=> (3R)-3-Hydroxyoctadecanoyl-[acyl-carrier protein] + NADP+ (R07763, EC 1.1.1.100). Catalysed by 3-oxoacyl-[acyl-carrier protein] reductase: Caul_0440, Caul_0577, Caul_0993, Caul_1370, Caul_1887, Caul_1891, Caul_2518, Caul_2720, Caul_5117.
- (3R)-3-Hydroxyoctadecanoyl-[acyl-carrier protein] => (2E)-Octadecenoyl-[acp]. (3R)-3-Hydroxyoctadecanoyl-[acyl-carrier protein] <=> (2E)-Octadecenoyl-[acp] + H2O (R07764, EC 2.3.1.-, 4.2.1.-). Catalysed by 3-hydroxyacyl-[acyl-carrier-protein] dehydratase: Caul_2794.
- (2E)-Octadecenoyl-[acp] => Octadecanoyl-[acyl-carrier protein]. (2E)-Octadecenoyl-[acp] + NADH + H+ <=> Octadecanoyl-[acyl-carrier protein] + NAD+ (R07765, EC 1.3.1.9). Catalysed by enoyl-[acyl-carrier protein] reductase I: Caul_5064; enoyl-[acyl-carrier protein] reductase II: Caul_3064, Caul_4414.
- Links Stearoyl-CoA and Oleoyl-CoA. Stearoyl-CoA + 2 Ferrocytochrome b5 + Oxygen + 2 H+ <=> Oleoyl-CoA + 2 Ferricytochrome b5 + 2 H2O (R02222, EC 1.14.19.1). Catalysed by stearoyl-CoA desaturase (Delta-9 desaturase): Caul_2938.

Modules complete in this genome
- beta-Oxidation, acyl-CoA synthesis (M00086)
- Fatty acid biosynthesis, initiation (M00082)
- Fatty acid biosynthesis, elongation (M00083)
- beta-Oxidation (M00087)
